One subsystem of Mada106 (Talon-Jost/SynCom), a genome-scale metabolic model of an organism or community that the file does not name: 8 reactions and 3 genes.

1. ATP:NAD+ 2'-phosphotransferase, EC 2.7.1.23
   ATP + NAD → H+ + ADP + NADP  (cytosol)
   Genes: gnl_DSMZ_unitig_0_quiver_consensus_1825511_1824624
   KEGG R00104; MetaNetX MNXR101882

2. NAD(P) transhydrogenase (periplasm), EC 7.1.1.1, 1.6.1.5
   NADH [cytosol] + NADP [cytosol] + 2 H+ [extracellular space] → 2 H+ [cytosol] + NAD [cytosol] + NADPH [cytosol]
   Genes: gnl_DSMZ_unitig_0_quiver_consensus_2744252_2742819 and gnl_DSMZ_unitig_0_quiver_consensus_2745830_2742822

3. NAD kinase (GTP), EC 2.7.1.23
   NAD + GTP → H+ + NADP + GDP  (cytosol)
   Genes: gnl_DSMZ_unitig_0_quiver_consensus_1825511_1824624

4. NAD kinase (dATP), EC 2.7.1.23
   NAD + dATP → H+ + NADP + dADP  (cytosol)
   Genes: gnl_DSMZ_unitig_0_quiver_consensus_1825511_1824624

5. NAD kinase (dGTP), EC 2.7.1.23
   NAD + dGTP → H+ + NADP + dGDP  (cytosol)
   Genes: gnl_DSMZ_unitig_0_quiver_consensus_1825511_1824624

6. NAD kinase (dCTP), EC 2.7.1.23
   NAD + dCTP → H+ + NADP + dCDP  (cytosol)
   Genes: gnl_DSMZ_unitig_0_quiver_consensus_1825511_1824624

7. NAD kinase (dTTP), EC 2.7.1.23
   NAD + TTP → H+ + NADP + dTDP  (cytosol)
   Genes: gnl_DSMZ_unitig_0_quiver_consensus_1825511_1824624

8. TRANS-RXN0-277.cp, EC 7.1.1.1, 1.6.1.5
   NADH [cytosol] + NADP [cytosol] + H+ [extracellular space] → H+ [cytosol] + NAD [cytosol] + NADPH [cytosol]
   Genes: gnl_DSMZ_unitig_0_quiver_consensus_2744252_2742819 and gnl_DSMZ_unitig_0_quiver_consensus_2745830_2742822

Genes: gnl_DSMZ_unitig_0_quiver_consensus_1825511_1824624, gnl_DSMZ_unitig_0_quiver_consensus_2744252_2742819, gnl_DSMZ_unitig_0_quiver_consensus_2745830_2742822

Subsystem: NAD phosphorylation and transhydrogenation